SRR9222442.asm1 (Gibbons-Lab/2021_microbiome_course_data): Cofactor and Prosthetic Group Metabolism
Organism: an organism or community that the file does not name
24 reactions and 30 genes.
The model file names no subsystems; reactions are grouped by the subsystem or pathway that their identifiers have in BiGG, VMH, KEGG or MetaCyc, so a group may be only a fragment of its pathway.

1. Alkaline phosphatase (Dihydroneopterin) (AKP1_2)
   2-Amino-4-hydroxy-6-(erythro-1,2,3-trihydroxypropyl)dihydropteridine triphosphate + 3 H2O → Dihydroneopterin + 2 H+ + 3 Phosphate  (cytosol)
   Genes: k141_193_7

2. GTP cyclohydrolase II (GTPCII_1)
   GTP + 3 H2O → 2 5 Diamino 6 hydroxy 4 5 phosphoribosylamino pyrimidine + Formate + 2 H+ + Diphosphate  (cytosol)
   Genes: k141_47_78

3. ATP:GTP 3'-diphosphotransferase (GTPDPK_1), EC 2.7.6.5
   ATP + GTP → AMP + Guanosine 3'-diphosphate 5'-triphosphate + H+  (cytosol)
   Genes: k141_794_42

4. Hydroxymethylpyrimidine kinase (ATP) (HMPK1_1)
   4-Amino-5-hydroxymethyl-2-methylpyrimidine + ATP → 4-Amino-2-methyl-5-phosphomethylpyrimidine + ADP + H+  (cytosol)
   Genes: k141_645_133

5. 6-hydroxymethyl-dihydropterin pyrophosphokinase (HPPK2_1)
   6-hydroxymethyl dihydropterin + ATP → 6-hydroxymethyl-dihydropterin pyrophosphate + AMP + H+  (cytosol)
   Genes: k141_110_63

6. Lipoate-ATP adenylate transferase (LIPATPT_2)
   ATP + H+ + Lipoate → Lipoyl-AMP + Diphosphate  (cytosol)
   Genes: k141_681_94

7. N-(1-amino-1-carboxy-2-ethyl)-glutamic acid Synthase (NACGS)
   L-Glutamate + O-Phospho-L-serine → N-(1-amino-1-carboxy-2-ethyl)-glutamic acid + Phosphate + H+  (cytosol)
   Genes: k141_110_28

8. DAPAS (DAPADHL)
   H2O + N-(1-amino-1-carboxy-2-ethyl)-glutamic acid + NAD+ → 2,3-diaminopropionate + 2-Oxoglutarate + H+ + NADH  (cytosol)
   Genes: k141_801_3

9. Nicotinamide ribonucleotide phosphohydrolase (NMNHYD_1)
   H2O + NMN → Phosphate + N Ribosylnicotinamide  (cytosol)
   Genes: k141_613_130

10. Purine-nucleoside phosphorylase (PNP_1)
   Phosphate + N Ribosylnicotinamide ⇌ Nicotinamide + Alpha-D-Ribose 1-phosphate + H+  (cytosol)
   Genes: k141_47_11

11. Nucleotide phosphatase (NP1_1)
   Nicotinate D-ribonucleoside + Phosphate ⇌ Nicotinate + Alpha-D-Ribose 1-phosphate + H+  (cytosol)
   Genes: k141_47_11

12. Pantothenate synthase (PANTS_1)
   Beta-Alanine + ATP + (R)-Pantoate → AMP + (R)-Pantothenate + Diphosphate + H+  (cytosol)
   Genes: k141_110_65

13. Phosphopantothenate-cysteine ligase (PPNCL2_1)
   D-4'-Phosphopantothenate + CTP + L-Cysteine → N-((R)-4-Phosphopantothenoyl)-L-cysteine + CMP + Diphosphate + H+  (cytosol)
   Genes: k141_111_100

14. Pyridoxal kinase (PYDXK_1)
   ATP + Pyridoxal → ADP + Pyridoxal 5'-phosphate + H+  (cytosol)
   Genes: k141_645_133

15. Riboflavin synthase (RBFSa_1)
   4-(1-D-Ribitylamino)-5-aminouracil + 3,4-dihydroxy-2-butanone 4-phosphate → 6,7-Dimethyl-8-(1-D-ribityl)lumazine + 2 H2O + Phosphate  (cytosol)
   Genes: k141_414_30

16. Staphyloferrin A Mediated Iron Acquisition (SMIA1)
   Fe2+ + Staphyloferrin A ⇌ Iron bound extracellular staphyloferrin A  (extracellular space)
   Genes: k141_681_104 and k141_794_134 and k141_794_137

17. Staphyloferrin B Mediated Iron Acquisition (SMIB1)
   Fe2+ + Staphyloferrin B ⇌ Iron bound extracellular staphyloferrin B  (extracellular space)
   Genes: k141_681_104 and k141_794_134 and k141_794_137

18. Superoxide dismutase (SPODM_1)
   2 Superoxide anion + 2 H+ → Hydrogen peroxide + O2  (cytosol)
   Genes: k141_794_221

19. Hydrogen peroxide reductase (thioredoxin) (THIORDXi), EC 1.11.1.15, 1.11.1.16
   Hydrogen peroxide + Reduced thioredoxin → 2 H2O + Oxidized thioredoxin  (cytosol)
   Genes: k141_274_133 or k141_414_39 or k141_86_7 or (k141_274_133 and k141_414_39) or (k141_274_133 and k141_645_159) or (k141_414_39 and k141_86_7) or (k141_613_122 and k141_645_159) or (k141_645_159 and k141_86_7) or (k141_274_133 and k141_414_39 and k141_789_27) or (k141_274_133 and k141_789_26 and k141_789_27) or (k141_414_39 and k141_789_27 and k141_86_7) or (k141_789_26 and k141_789_27 and k141_86_7)

20. Thiazole phosphate synthesis (THZPSN_1)
   ATP + L-Cysteine + 1-deoxy-D-xylulose 5-phosphate + L-Tyrosine → 4-Hydroxy-benzyl alcohol + 4-Methyl-5-(2-phosphoethyl)-thiazole + L-Alanine + AMP + CO2 + H2O + Diphosphate + H+  (cytosol)
   Genes: k141_185_59

21. Uroporphyrinogen methyltransferase (UPP3MT_3)
   2 S-Adenosyl-L-methionine + Uroporphyrinogen III → 2 S-Adenosyl-L-homocysteine + Dihydrosirohydrochlorin + H+  (cytosol)
   Genes: k141_645_249

22. Glycine-cleavage complex (GCCa_1)
   GcvH N6-(lipoyl)lysine + Glycine + H+ → CO2 + S-Aminomethyldihydrolipoylprotein (gcvH)  (cytosol)
   Genes: k141_299_104 and k141_776_2

23. Glycine cleavage complex (GCCb_1)
   S-Aminomethyldihydrolipoylprotein (gcvH) + 5,6,7,8-Tetrahydrofolate → Dihydrolipolprotein (gcvH) + 5,10-Methylenetetrahydrofolate + Ammonium  (cytosol)
   Genes: k141_299_102 and k141_776_2

24. Glycine-cleavage complex (GCCc_1)
   Dihydrolipolprotein (gcvH) + NAD+ ⇌ GcvH N6-(lipoyl)lysine + H+ + NADH  (cytosol)
   Genes: k141_299_81 and k141_776_2